One subsystem of RAW264_7_v2 (chebaleksandr/MACROPHAGE_BI_2018), a genome-scale metabolic model of Mus musculus: 15 reactions and 11 genes.

1. Sphingoid base-phosphate phosphatase (sphinganine 1-phosphatase), endoplasmic reticulum, EC 3.1.3.4
   H2O + Sphingosine 1-phosphate => Phosphate + Sphingosine  (endoplasmic_reticulum)
   Genes: Sgpp1

2. Serine C palmitoyltransferase, EC 2.3.1.50
   H+ + Palmitoyl-CoA (n-C16:0CoA) + L-Serine => 3-Dehydrosphinganine + CO2 + CoA  (cytoplasm)
   Genes: Sptlc1 and Sptlc2

3. 3 Dehydrosphinganine reductase, EC 1.1.1.102
   3-Dehydrosphinganine + H+ + NADPH => NADP+ + Sphinganine  (cytoplasm)
   Genes: Kdsr

4. Dihydrosphingosine N-acyltransferase
   R total Coenzyme A + Sphinganine => CoA + dihydroceramide (homo sapiens) + H+  (cytoplasm)

5. Dihydroceramide desaturase
   dihydroceramide (homo sapiens) + NADP+ => ceramide (homo sapiens) + H+ + NADPH  (cytoplasm)
   Genes: (Degs1) or (Degs1)

6. Ceramide kinase
   ATP + ceramide (homo sapiens) => ADP + Ceramide 1-phosphate + H+  (cytoplasm)
   Genes: (Cerk) or (Cerk)

7. Sphingomyelin synthase (homo sapiens)
   ceramide (homo sapiens) + Phosphatidylcholine (homo sapiens) => diacylglycerol (homo sapiens) + sphingomyelin (homo sapiens)  (cytoplasm)
   Genes: Sgms1

8. Sphingomyelin deacylase
   H2O + sphingomyelin (homo sapiens) => R total + sphingosylphosphorylcholine (homo sapiens)  (cytoplasm)

9. Sphingomyelinase
   H2O + sphingosylphosphorylcholine (homo sapiens) => Choline phosphate + H+ + Sphingosine  (cytoplasm)

10. Sphingosine kinase, EC 2.7.1.91
   ATP + Sphingosine => ADP + H+ + Sphingosine 1-phosphate  (cytoplasm)
   Genes: Sphk2

11. Dihydroceramide desaturase
   dihydroceramide (homo sapiens) + FAD => ceramide (homo sapiens) + FADH2  (cytoplasm)
   Genes: (Degs1) or (Degs1)

12. Sphingolipid long chain base kinase  sphinganine, EC 2.7.1.91
   ATP + Sphinganine => ADP + H+ + Sphinganine 1-phosphate  (cytoplasm)
   Genes: Sphk2

13. Sphingosine-1-phosphate lyase
   H2O + Sphingosine 1-phosphate => Ethanolamine phosphate + H+ + Hexadecanoate (n-C16:0)  (endoplasmic_reticulum)
   Genes: Sgpl1

14. Sphingomyelin phosphodiesterase 3, neutral membrane (neutral sphingomyelinase II)
   H2O + sphingomyelin (homo sapiens) => Choline phosphate + ceramide (homo sapiens) + H+  (lysosome)
   Genes: (Smpd3) or (Smpd3)

15. N-acylsphingosine amidohydrolase
   ceramide (homo sapiens) + H2O => R total + Sphingosine  (lysosome)
   Genes: (Asah1) or (Asah1)

Subsystem: Sphingolipid Metabolism